Path2Models BMID000000142573: Fatty acid biosynthesis
Organism: Faecalibacterium prausnitzii L2-6
35 reactions and 10 genes.
The model assigns no subsystems; reactions are grouped by the KEGG pathway of their KEGG reaction, so a group may be only a fragment of its pathway. Arrows are two-way because the pipeline did not curate directions.

reaction | equation | compartment | EC | gene rule | PMID
MNXR1835_i: Hexadecanoyl-[acyl-carrier protein]:malonyl-CoA C-acyltransferase(decarboxylating, oxoacyl- and enoyl-reducing) | H(+) + NADH(2-) + trans-Hexadec-2-enoyl-[acp] <-> NAD(+) + palmitoyl-[acyl-carrier protein] | intracellular | 1.3.1.9, 2.3.1.86 | FP2_20850 | -
MNXR36453_i: R07762 | CO(2) + 3-Oxostearoyl-[acp] + holo-[acyl-carrier protein] <-> carboxyacetyl-[acyl-carrier protein] + palmitoyl-[acyl-carrier protein] | intracellular | 2.3.1.179, 2.3.1.199, 2.3.1.41 | FP2_20810 | -
MNXR1836_i: Hexadecanoyl-[acyl-carrier protein:malonyl-CoA C-acyltransferase(decarboxylating, oxoacyl- and enoyl-reducing and thioester-hydrolysing) | H(+) + trans-Hexadec-2-enoyl-[acp] + NADPH <-> NADP(+) + palmitoyl-[acyl-carrier protein] | intracellular | 1.3.1.10, 2.3.1.85 | FP2_20850 | -
MNXR192_i: R07763 | H(+) + 3-Oxostearoyl-[acp] + NADPH <-> 3-Hydroxyoctadecanoyl-[acp] + NADP(+) | intracellular | 1.1.1.100 | FP2_20820 | -
MNXR190_i: (3R)-3-Hydroxypalmitoyl-[acyl-carrier-protein]:NADP+ oxidoreductase | H(+) + 3-oxopalmitoyl-[acyl-carrier protein] + NADPH <-> (3R)-3-Hydroxypalmitoyl-[acyl-carrier protein] + NADP(+) | intracellular | 1.1.1.100, 2.3.1.85, 2.3.1.86 | FP2_20820 | -
MNXR188_i: (3R)-3-Hydroxytetradecanoyl-[acyl-carrier-protein]:NADP+ oxidoreductase | H(+) + 3-Oxotetradecanoyl-[acp] + NADPH <-> (3R)-3-Hydroxytetradecanoyl-[acyl-carrier protein] + NADP(+) | intracellular | 1.1.1.100, 2.3.1.85, 2.3.1.86 | FP2_20820 | -
MNXR186_i: (3R)-3-Hydroxydodecanoyl-[acyl-carrier-protein]:NADP+ oxidoreductase | H(+) + 3-Oxododecanoyl-[acp] + NADPH <-> (R)-3-Hydroxydodecanoyl-[acp] + NADP(+) | intracellular | 1.1.1.100, 2.3.1.85, 2.3.1.86 | FP2_20820 | -
MNXR185_i: (3R)-3-Hydroxydecanoyl-[acyl-carrier-protein]:NADP+ oxidoreductase | H(+) + 3-Oxodecanoyl-[acp] + NADPH <-> (3R)-3-Hydroxydecanoyl-[acyl-carrier protein] + NADP(+) | intracellular | 1.1.1.100, 2.3.1.85, 2.3.1.86 | FP2_20820 | -
MNXR196_i: (3R)-3-Hydroxyoctanoyl-[acyl-carrier-protein]:NADP+ oxidoreductase | H(+) + 3-Oxooctanoyl-[acp] + NADPH <-> (3R)-3-Hydroxyoctanoyl-[acyl-carrier protein] + NADP(+) | intracellular | 1.1.1.100, 2.3.1.85, 2.3.1.86 | FP2_20820 | -
MNXR195_i: (3R)-3-Hydroxyhexanoyl-[acyl-carrier-protein]:NADP+ oxidoreductase | H(+) + 3-Oxohexanoyl-[acp] + NADPH <-> (R)-3-Hydroxyhexanoyl-[acp] + NADP(+) | intracellular | 1.1.1.100, 2.3.1.85, 2.3.1.86 | FP2_20820 | -
MNXR15709_i: (3R)-3-Hydroxybutanoyl-[acyl-carrier protein]:NADP+ oxidoreductase | H(+) + acetoacetyl-[acyl-carrier protein] + NADPH <-> NADP(+) + (3R)-3-Hydroxybutanoyl-[acyl-carrier protein] | intracellular | 1.1.1.100, 2.3.1.85, 2.3.1.86 | FP2_20820 | -
MNXR1832_i: Tetradecanoyl-[acyl-carrier protein]:malonyl-CoA C-acyltransferase(decarboxylating, oxoacyl- and enoyl-reducing and thioester-hydrolysing) | H(+) + trans-Tetradec-2-enoyl-[acp] + NADPH <-> NADP(+) + myristoyl-[acyl-carrier protein] | intracellular | 1.3.1.10, 2.3.1.85 | FP2_20850 | -
MNXR1831_i: Tetradecanoyl-[acyl-carrier protein]:malonyl-CoA C-acyltransferase(decarboxylating, oxoacyl- and enoyl-reducing) | H(+) + NADH(2-) + trans-Tetradec-2-enoyl-[acp] <-> myristoyl-[acyl-carrier protein] + NAD(+) | intracellular | 1.3.1.9, 2.3.1.86 | FP2_20850 | -
MNXR36129_i: Tetradecanoyl-[acyl-carrier protein]:malonyl-[acyl-carrier-protein] C-acyltransferase (decarboxylating) | CO(2) + 3-oxopalmitoyl-[acyl-carrier protein] + holo-[acyl-carrier protein] <-> carboxyacetyl-[acyl-carrier protein] + myristoyl-[acyl-carrier protein] | intracellular | 2.3.1.179, 2.3.1.180, 2.3.1.41, 2.3.1.85, 2.3.1.86 | FP2_20810 | -
MNXR36022_i: Acyl-[acyl-carrier-protein]:malonyl-[acyl-carrier-protein] C-acyltransferase (decarboxylating) | acetyl-[acyl-carrier protein] + carboxyacetyl-[acyl-carrier protein] <-> acetoacetyl-[acyl-carrier protein] + CO(2) + holo-[acyl-carrier protein] | intracellular | 2.3.1.179, 2.3.1.180, 2.3.1.41, 2.3.1.85, 2.3.1.86 | FP2_20860 or FP2_20810 | -
MNXR35617_i: acetyl-CoA:[acyl-carrier-protein] S-acetyltransferase | CoA + acetyl-[acyl-carrier protein] <-> acetyl-CoA(4-) + holo-[acyl-carrier protein] | intracellular | 2.3.1.179, 2.3.1.180, 2.3.1.38, 2.3.1.41, 2.3.1.85, 2.3.1.86 | FP2_20860 | -
MNXR54913_i: dodecanoyl-[acyl-carrier-protein]:malonyl-[acyl-carrier-protein] C-acyltransferase (decarboxylating) | CO(2) + 3-Oxotetradecanoyl-[acp] + holo-[acyl-carrier protein] <-> carboxyacetyl-[acyl-carrier protein] + a dodecanoyl-[acp] | intracellular | 2.3.1.179, 2.3.1.180, 2.3.1.41, 2.3.1.85, 2.3.1.86 | FP2_20810 | -
MNXR55308_i: Dodecanoyl-[acyl-carrier protein]:malonyl-CoA C-acyltransferase(decarboxylating, oxoacyl- and enoyl-reducing) | H(+) + NADH(2-) + trans-Dodec-2-enoyl-[acp] <-> a dodecanoyl-[acp] + NAD(+) | intracellular | 1.3.1.9, 2.3.1.86 | FP2_20850 | -
MNXR55309_i: Dodecanoyl-[acyl-carrier protein]: malonyl-CoA C-acyltransferase(decarboxylating, oxoacyl- and enoyl-reducing and thioester-hydrolysing) | H(+) + trans-Dodec-2-enoyl-[acp] + NADPH <-> NADP(+) + a dodecanoyl-[acp] | intracellular | 1.3.1.10, 2.3.1.85 | FP2_20850 | -
MNXR1826_i: Decanoyl-[acyl-carrier protein]:malonyl-CoA C-acyltransferase(decarboxylating, oxoacyl- and enoyl-reducing and thioester-hydrolysing) | H(+) + trans-Dec-2-enoyl-[acp] + NADPH <-> decanoyl-[acyl-carrier protein] + NADP(+) | intracellular | 1.3.1.10, 2.3.1.85 | FP2_20850 | -
MNXR1825_i: Decanoyl-[acyl-carrier protein]:malonyl-CoA C-acyltransferase(decarboxylating, oxoacyl- and enoyl-reducing) | H(+) + NADH(2-) + trans-Dec-2-enoyl-[acp] <-> decanoyl-[acyl-carrier protein] + NAD(+) | intracellular | 1.3.1.9, 2.3.1.86 | FP2_20850 | -
MNXR36128_i: Decanoyl-[acyl-carrier protein]:malonyl-[acyl-carrier-protein] C-acyltransferase (decarboxylating) | CO(2) + 3-Oxododecanoyl-[acp] + holo-[acyl-carrier protein] <-> decanoyl-[acyl-carrier protein] + carboxyacetyl-[acyl-carrier protein] | intracellular | 2.3.1.179, 2.3.1.180, 2.3.1.41, 2.3.1.85, 2.3.1.86 | FP2_20810 | -
MNXR36127_i: Octanoyl-[acyl-carrier protein]:malonyl-[acyl-carrier-protein] C-acyltransferase (decarboxylating) | CO(2) + 3-Oxodecanoyl-[acp] + holo-[acyl-carrier protein] <-> carboxyacetyl-[acyl-carrier protein] + octanoyl-[acyl-carrier protein] | intracellular | 2.3.1.179, 2.3.1.180, 2.3.1.41, 2.3.1.85, 2.3.1.86 | FP2_20810 | -
MNXR36126_i: hexanoyl-[acyl-carrier protein]:malonyl-[acyl-carrier-protein] C-acyltransferase (decarboxylating) | CO(2) + 3-Oxooctanoyl-[acp] + holo-[acyl-carrier protein] <-> carboxyacetyl-[acyl-carrier protein] + Hexanoyl-[acp] | intracellular | 2.3.1.179, 2.3.1.180, 2.3.1.41, 2.3.1.85, 2.3.1.86 | FP2_20810 | -
MNXR1845_i: Hexanoyl-[acyl-carrier protein]:malonyl-CoA C-acyltransferase(decarboxylating, oxoacyl- and enoyl-reducing) | H(+) + NADH(2-) + trans-Hex-2-enoyl-[acp] <-> Hexanoyl-[acp] + NAD(+) | intracellular | 1.3.1.9, 2.3.1.86 | FP2_20850 | -
MNXR1846_i: Hexanoyl-[acyl-carrier protein]:oxoacyl- and enoyl-reducing and thioester-hydrolysing) | H(+) + trans-Hex-2-enoyl-[acp] + NADPH <-> Hexanoyl-[acp] + NADP(+) | intracellular | 1.3.1.10, 2.3.1.85 | FP2_20850 | -
MNXR1848_i: Octanoyl-[acyl-carrier protein]:malonyl-CoA C-acyltransferase(decarboxylating, oxoacyl- and enoyl-reducing and thioester-hydrolysing) | H(+) + trans-Oct-2-enoyl-[acp] + NADPH <-> NADP(+) + octanoyl-[acyl-carrier protein] | intracellular | 1.3.1.10, 2.3.1.85 | FP2_20850 | -
MNXR1844_i: Butyryl-[acyl-carrier protein]:malonyl-CoA C-acyltransferase(decarboxylating, oxoacyl- and enoyl-reducing and thioester-hydrolysing) | H(+) + But-2-enoyl-[acyl-carrier protein] + NADPH <-> Butyryl-[acp] + NADP(+) | intracellular | 1.3.1.10 | FP2_20850 | -
MNXR1843_i: Butyryl-[acyl-carrier protein]:malonyl-CoA C-acyltransferase(decarboxylating, oxoacyl- and enoyl-reducing) | H(+) + NADH(2-) + But-2-enoyl-[acyl-carrier protein] <-> Butyryl-[acp] + NAD(+) | intracellular | 1.3.1.9, 2.3.1.86 | FP2_20850 | -
MNXR36125_i: butyryl-[acyl-carrier protein]:malonyl-[acyl-carrier-protein] C-acyltransferase (decarboxylating) | CO(2) + 3-Oxohexanoyl-[acp] + holo-[acyl-carrier protein] <-> carboxyacetyl-[acyl-carrier protein] + Butyryl-[acp] | intracellular | 2.3.1.179, 2.3.1.180, 2.3.1.41, 2.3.1.85, 2.3.1.86 | FP2_20810 | -
MNXR35619_i: Malonyl-CoA:[acyl-carrier-protein] S-malonyltransferase | CoA + carboxyacetyl-[acyl-carrier protein] <-> malonyl-CoA(5-) + holo-[acyl-carrier protein] | intracellular | 2.3.1.0, 2.3.1.39, 2.3.1.85, 2.3.1.86 | FP2_20830 | -
MNXR358_i: Acetyl-CoA:carbon-dioxide ligase (ADP-forming) | H(+) + malonyl-CoA(5-) + ADP + phosphate <-> acetyl-CoA(4-) + ATP + bicarbonate | intracellular | 6.4.1.2 | FP2_20870 or FP2_20880 | -
MNXR1847_i: Octanoyl-[acyl-carrier protein]:malonyl-CoA C-acyltransferase(decarboxylating, oxoacyl- and enoyl-reducing) | H(+) + NADH(2-) + trans-Oct-2-enoyl-[acp] <-> NAD(+) + octanoyl-[acyl-carrier protein] | intracellular | 1.3.1.9, 2.3.1.86 | FP2_20850 | -
MNXR1839_i: R07765 | H(+) + NADH(2-) + (2E)-Octadecenoyl-[acp] <-> Octadecanoyl-[acyl-carrier protein] + NAD(+) | intracellular | 1.3.1.93 | FP2_20850 | -
MNXR2003_i: Palmitate:CoA ligase (AMP-forming) | diphosphate(3-) + AMP + palmitoyl-CoA <-> palmitate + CoA + ATP | intracellular | 6.2.1.12, 6.2.1.3 | FP2_24500 or FP2_24510 or FP2_26770 | -

Genes: FP2_20850, FP2_20810, FP2_20820, FP2_20860, FP2_20830, FP2_24500, FP2_24510, FP2_26770, FP2_20870, FP2_20880